One subsystem of AGORA2 Salmonella enterica subsp enterica serovar Agona str 54 O 08, a genome-scale metabolic model of Salmonella enterica subsp enterica serovar Agona str 54 O 08, version 2.01: 6 reactions and 14 genes.

- H+ + Oxaloacetate => CO2 + Pyruvate in the cytosol. Oxaloacetate Decarboxylase (EC 1.1.1.38, 1.1.1.40, 4.1.1.-, 4.1.1.3), encoded by SA54_RS11250 or SA54_RS18040 or SA54_RS25365. KEGG R00219; MetaNetX MNXR102097.
- ATP + H+ + Propionate => Propinol adenylate + Diphosphate in the cytosol. Propanoate:CoA ligase (AMP-forming) irreversible, encoded by WP_000083877.1 or SA54_RS23975.
- Propinol adenylate + CoA <=> AMP + H+ + Propanoyl-CoA in the cytosol. Propinol Adenylate:Coa Ligase (AMP-Forming) Ec:6.2.1.17 Ec:6.2.1.1, encoded by WP_000083877.1 or SA54_RS23975. MetaNetX MNXR5630.
- ATP + D-glycerate => 3-Phospho-D-glycerate + ADP + H+ in the cytosol. ATP:(R)-Glycerate 3-Phosphotransferase Ec:2.7.1.31, encoded by (SA54_RS10555 or SA54_RS14835 or WP_000706331.1 or SA54_RS07930 or WP_000706487.1 or WP_000706369.1) or (SA54_RS11665 or SA54_RS14560). MetaNetX MNXR2756.
- Isocitrate + NADP+ <=> oxalatosuccinate(3-) + H+ + NADPH in the cytosol. Isocitrate:NADP+ Oxidoreductase (Decarboxylating) Ec:1.1.1.42, encoded by SA54_RS20730. KEGG R01899; MetaNetX MNXR105340.
- oxalatosuccinate(3-) + H+ => 2-Oxoglutarate + CO2 in the cytosol. Oxalosuccinate:NADP+ Oxidoreductase (Decarboxylating) Ec:1.1.1.42, encoded by SA54_RS20730. KEGG R00268; MetaNetX MNXR105305.

Genes: SA54_RS11250, SA54_RS18040, SA54_RS25365, SA54_RS20730, WP_000083877.1, SA54_RS23975, SA54_RS10555, SA54_RS14835, WP_000706331.1, SA54_RS07930, WP_000706487.1, WP_000706369.1, SA54_RS11665, SA54_RS14560

Subsystem: Unassigned